Valine, leucine and isoleucine biosynthesis in Chitinophaga pinensis (strain ATCC 43595 / DSM 2588 / NCIB 11800 / UQM 2034)
Subsystem of Path2Models BMID000000140524, a genome-scale metabolic model of Chitinophaga pinensis (strain ATCC 43595 / DSM 2588 / NCIB 11800 / UQM 2034). It holds 24 reactions and 22 genes.
The model assigns no subsystems; reactions are grouped by the KEGG pathway of their KEGG reaction, so a group may be only a fragment of its pathway. Arrows are two-way because the pipeline did not curate directions.

reaction | equation | compartment | EC | gene rule | PMID
MNXR15483_i: R03898 | H2O + citraconate(2-) ⇌ D-erythro-3-methylmalate(2-) | intracellular | 4.2.1.35 | Cpin_1982 or Cpin_1984 | -
MNXR14719_i: (2R,3S)-3-methylmalate:NAD+ oxidoreductase | NADH(2-) + CO(2) + 2-oxobutanoate ⇌ D-erythro-3-methylmalate(2-) + NAD(+) | intracellular | 1.1.1.85, 1.1.1.n5 | Cpin_1985 | -
MNXR3132_i: 3-Isopropylmalate:NAD+ oxidoreductase | H(+) + NADH(2-) + (2S)-2-isopropyl-3-oxosuccinate(2-) ⇌ NAD(+) + (2R,3S)-3-isopropylmalate(2-) | intracellular | 1.1.1.85 | Cpin_1985 or MetaCyc_GHYR_2039_MONOMER | -
MNXR3133_i: 3-Isopropylmalate hydro-lyase | (2R,3S)-3-isopropylmalate(2-) ⇌ 2-isopropylmaleate(2-) + H2O | intracellular | 4.2.1.33 | Cpin_1982 or Cpin_1984 or MetaCyc_GHYR_2036_MONOMER or MetaCyc_GHYR_2038_MONOMER | -
MNXR3134_i: 2-Isopropylmalate hydro-lyase | (2S)-2-isopropylmalate(2-) ⇌ 2-isopropylmaleate(2-) + H2O | intracellular | 4.2.1.33 | Cpin_1982 or Cpin_1984 or MetaCyc_GHYR_2038_MONOMER | -
MNXR5732_i: L-leucine:NAD+ oxidoreductase (deaminating) | H(+) + NADH(2-) + NH4(+) + 4-methyl-2-oxopentanoate ⇌ L-leucine zwitterion + H2O + NAD(+) | intracellular | 1.4.1.9 | Cpin_1604 or Cpin_1919 or Cpin_6961 | -
MNXR31792_i: L-Leucine:2-oxoglutarate aminotransferase | 4-methyl-2-oxopentanoate + L-glutamate ⇌ L-leucine zwitterion + 2-oxoglutarate | intracellular | 2.6.1.42, 2.6.1.6, 2.6.1.67 | Cpin_1604 or Cpin_1919 or Cpin_6961 or MetaCyc_GHYR_1649_MONOMER or MetaCyc_GHYR_1973_MONOMER | -
MNXR32586_i: L-Valine:2-oxoglutarate aminotransferase | 3-methyl-2-oxobutanoate + L-glutamate ⇌ L-valine zwitterion + 2-oxoglutarate | intracellular | 2.6.1.42, 2.6.1.6 | Cpin_1604 or Cpin_1919 or Cpin_6961 or MetaCyc_GHYR_1649_MONOMER or MetaCyc_GHYR_1973_MONOMER | -
MNXR31743_i: L-Isoleucine:2-oxoglutarate aminotransferase | 2-oxoglutarate + L-isoleucine zwitterion ⇌ (S)-3-methyl-2-oxovalerate + L-glutamate | intracellular | 2.6.1.42, 2.6.1.67 | Cpin_1604 or Cpin_1919 or Cpin_6961 or MetaCyc_GHYR_1649_MONOMER or MetaCyc_GHYR_1973_MONOMER | -
MNXR1536_i: (R)-2,3-Dihydroxy-3-methylpentanoate hydro-lyase | H2O + (S)-3-methyl-2-oxovalerate ⇌ (2R,3R)-2,3-dihydroxy-3-methylpentanoate | intracellular | 4.2.1.9 | Cpin_1920 or MetaCyc_GHYR_1974_MONOMER | -
MNXR15892_i: (R)-2,3-Dihydroxy-3-methylpentanoate:NADP+ oxidoreductase (isomerizing) | H(+) + (R)-3-hydroxy-3-methyl-2-oxopentanoate + NADPH ⇌ (2R,3R)-2,3-dihydroxy-3-methylpentanoate + NADP(+) | intracellular | 1.1.1.86 | Cpin_1923 | -
MNXR15675_i: (R)-2,3-Dihydroxy-3-methylbutanoate:NADP+ oxidoreductase (isomerizing) | H(+) + 3-hydroxy-3-methyl-2-oxobutanoate + NADPH ⇌ NADP(+) + 2,3-dihydroxy-3-methylbutanoate | intracellular | 1.1.1.86 | Cpin_1923 | -
MNXR1535_i: 2,3-Dihydroxy-3-methylbutanoate hydro-lyase | 2,3-dihydroxy-3-methylbutanoate ⇌ H2O + 3-methyl-2-oxobutanoate | intracellular | 4.2.1.9 | Cpin_1920 or MetaCyc_GHYR_1974_MONOMER | -
MNXR3135_i: acetyl-CoA:3-methyl-2-oxobutanoate C-acetyltransferase (thioester-hydrolysing, carboxymethyl-forming) | H2O + acetyl-CoA(4-) + 3-methyl-2-oxobutanoate ⇌ H(+) + CoA + (2S)-2-isopropylmalate(2-) | intracellular | 2.3.3.13, 4.1.3.12 | Cpin_1986 or MetaCyc_GHYR_2040_MONOMER | -
MNXR5342_i: L-Valine:pyruvate aminotransferase | 3-methyl-2-oxobutanoate + L-alanine zwitterion ⇌ L-valine zwitterion + pyruvate | intracellular | 2.6.1.66 | Cpin_1604 or Cpin_1919 or Cpin_6961 | -
MNXR385_i: pyruvate:2-oxobutanoate acetaldehydetransferase (decarboxylating) | H(+) + 2-oxobutanoate + pyruvate ⇌ (S)-2-hydroxy-2-ethyl-3-oxobutanoate + CO(2) | intracellular | 2.2.1.6, 4.1.3.18 | Cpin_1921 or Cpin_1922 or Cpin_6128 or MetaCyc_GHYR_1976_MONOMER | -
MNXR15893_i: (S)-2-Aceto-2-hydroxybutanoate:NADP+ oxidoreductase (isomerizing) | (S)-2-hydroxy-2-ethyl-3-oxobutanoate ⇌ (R)-3-hydroxy-3-methyl-2-oxopentanoate | intracellular | 1.1.1.86, 5.4.99.3 | Cpin_1923 | -
MNXR392_i: pyruvate:pyruvate acetaldehydetransferase (decarboxylating) | H(+) + 2 pyruvate ⇌ CO(2) + 2-acetyllactate | intracellular | 2.2.1.6, 4.1.3.18 | Cpin_1921 or Cpin_1922 or Cpin_6128 or MetaCyc_GHYR_1976_MONOMER | -
MNXR6714_i: 2-Acetolactate methylmutase | 3-hydroxy-3-methyl-2-oxobutanoate ⇌ 2-acetyllactate | intracellular | 1.1.1.86, 5.4.99.3 | Cpin_1923 | -
MNXR3962_i: R01652 | H(+) + (2S)-2-isopropyl-3-oxosuccinate(2-) ⇌ CO(2) + 4-methyl-2-oxopentanoate | intracellular | 1.1.1.85 | Cpin_1985 | -
MNXR14818_i: L-Valine:NAD+ oxidoreductase(deaminating) | H(+) + NADH(2-) + NH4(+) + 3-methyl-2-oxobutanoate ⇌ L-valine zwitterion + H2O + NAD(+) | intracellular | 1.4.1.23, 1.4.1.9 | Cpin_1604 or Cpin_1919 or Cpin_6961 | -
MNXR14982_i: L-Isoleucine:NAD+ oxidoreductase(deaminating) | H2O + L-isoleucine zwitterion + NAD(+) ⇌ H(+) + NADH(2-) + NH4(+) + (S)-3-methyl-2-oxovalerate | intracellular | 1.4.1.9 | Cpin_1604 or Cpin_1919 or Cpin_6961 | -
MNXR5058_i: L-threonine ammonia-lyase (2-oxobutanoate-forming) | NH4(+) + 2-oxobutanoate ⇌ L-threonine zwitterion | intracellular | 4.3.1.19 | Cpin_1924 or MetaCyc_GHYR_1978_MONOMER | -
MNXR7636_i: (R)-2-Methylmalate hydro-lyase | H2O + citraconate(2-) ⇌ D-citramalate(2-) | intracellular | 4.2.1.35 | Cpin_1982 or Cpin_1984 | -

Genes: Cpin_1924, MetaCyc_GHYR_1978_MONOMER, Cpin_1604, Cpin_1919, Cpin_6961, MetaCyc_GHYR_1649_MONOMER, MetaCyc_GHYR_1973_MONOMER, Cpin_1982, Cpin_1984, Cpin_1985, Cpin_1923, MetaCyc_GHYR_2038_MONOMER, MetaCyc_GHYR_2039_MONOMER, MetaCyc_GHYR_2036_MONOMER, Cpin_1986, MetaCyc_GHYR_2040_MONOMER, Cpin_1920, MetaCyc_GHYR_1974_MONOMER, Cpin_1921, Cpin_1922, Cpin_6128, MetaCyc_GHYR_1976_MONOMER